Path2Models BMID000000142257: Carbon fixation in photosynthetic organisms
Organism: Alteromonas macleodii AltDE1
20 reactions and 19 genes.
The model assigns no subsystems; reactions are grouped by the KEGG pathway of their KEGG reaction, so a group may be only a fragment of its pathway. Arrows are two-way because the pipeline did not curate directions.

- D-fructofuranose 1,6-bisphosphate(4-) <-> D-glyceraldehyde 3-phosphate + glycerone phosphate in the intracellular. D-fructose-1,6-bisphosphate D-glyceraldehyde-3-phosphate-lyase (glycerone-phosphate-forming) (EC 4.1.2.13), encoded by amad1_04080. KEGG R01068, R01070.
- H(+) + NADH(2-) + 3-phosphonato-D-glyceroyl phosphate(4-) <-> D-glyceraldehyde 3-phosphate + NAD(+) + phosphate in the intracellular. D-glyceraldehyde-3-phosphate:NAD+ oxidoreductase (phosphorylating) (EC 1.2.1.12, 1.2.1.13, 1.2.1.59), encoded by amad1_12105 or amad1_12140. KEGG R01061.
- glycerone phosphate <-> D-glyceraldehyde 3-phosphate in the intracellular. D-glyceraldehyde-3-phosphate aldose-ketose-isomerase (EC 5.3.1.1), encoded by amad1_09845. KEGG R01015.
- sedoheptulose 7-phosphate(2-) + D-glyceraldehyde 3-phosphate <-> D-xylulose 5-phosphate(2-) + D-ribose 5-phosphate in the intracellular. Sedoheptulose-7-phosphate:D-glyceraldehyde-3-phosphate glycolaldehyde transferase (EC 2.2.1.1), encoded by amad1_04065. KEGG R01641.
- D-ribulose 5-phosphate(2-) <-> D-ribose 5-phosphate in the intracellular. D-ribose-5-phosphate aldose-ketose-isomerase (EC 5.3.1.20, 5.3.1.6), encoded by amad1_14920. KEGG R01056.
- D-xylulose 5-phosphate(2-) <-> D-ribulose 5-phosphate(2-) in the intracellular. D-Ribulose-5-phosphate 3-epimerase (EC 5.1.3.1), encoded by amad1_02265. KEGG R01529.
- H(+) + D-ribulose 1,5-bisphosphate(4-) + ADP <-> D-ribulose 5-phosphate(2-) + ATP in the intracellular. ATP:D-ribulose-5-phosphate 1-phosphotransferase (EC 2.7.1.19), encoded by amad1_19480. KEGG R01523.
- D-xylulose 5-phosphate(2-) + D-erythrose 4-phosphate(2-) <-> D-glyceraldehyde 3-phosphate + beta-D-fructofuranose 6-phosphate(2-) in the intracellular. D-Fructose 6-phosphate:D-glyceraldehyde-3-phosphate glycolaldehyde transferase (EC 2.2.1.1), encoded by amad1_04065. KEGG R01067, R01830.
- H(+) + 3-phosphonato-D-glyceroyl phosphate(4-) + NADPH <-> NADP(+) + D-glyceraldehyde 3-phosphate + phosphate in the intracellular. D-glyceraldehyde-3-phosphate:NADP+ oxidoreductase (phosphorylating) (EC 1.2.1.13, 1.2.1.59), encoded by amad1_12105 or amad1_12140. KEGG R01063.
- CO(2) + pyruvate + NADPH <-> NADP(+) + (S)-malate in the intracellular. (S)-Malate:NADP+ oxidoreductase(oxaloacetate-decarboxylating) (EC 1.1.1.38, 1.1.1.39, 1.1.1.40, 4.1.1.3), encoded by amad1_18285. KEGG R00216.
- H(+) + NADH(2-) + oxaloacetate <-> NAD(+) + (S)-malate in the intracellular. (S)-malate:NAD+ oxidoreductase (EC 1.1.1.299, 1.1.1.37, 1.1.1.38), encoded by amad1_17410. KEGG R00342.
- NAD(+) + (S)-malate <-> NADH(2-) + CO(2) + pyruvate in the intracellular. (S)-malate:NAD+ oxidoreductase (decarboxylating) (EC 1.1.1.38, 1.1.1.39, 1.1.1.40, 4.1.1.3), encoded by amad1_02335 or amad1_18285. KEGG R00214.
- CO(2) + ADP + phosphoenolpyruvate <-> ATP + oxaloacetate in the intracellular. ATP:oxaloacetate carboxy-lyase (transphosphorylating;phosphoenolpyruvate-forming) (EC 4.1.1.49), encoded by amad1_19520 or amad1_17390. KEGG R00341.
- H(+) + oxaloacetate + phosphate <-> CO(2) + H2O + phosphoenolpyruvate in the intracellular. phosphate:oxaloacetate carboxy-lyase (adding phosphate;phosphoenolpyruvate-forming) (EC 4.1.1.31), encoded by amad1_17390 or amad1_19520. KEGG R00345.
- H(+) + oxaloacetate + NADPH <-> NADP(+) + (S)-malate in the intracellular. (S)-malate:NADP+ oxidoreductase (EC 1.1.1.299, 1.1.1.82), encoded by amad1_17410. KEGG R00343.
- oxaloacetate + L-glutamate <-> 2-oxoglutarate + L-aspartate(1-) in the intracellular. L-Aspartate:2-oxoglutarate aminotransferase (EC 2.6.1.1), encoded by amad1_11645. KEGG R00355.
- pyruvate + L-glutamate <-> 2-oxoglutarate + L-alanine zwitterion in the intracellular. L-Alanine:2-oxoglutarate aminotransferase (EC 2.6.1.2), encoded by amad1_11645 or amad1_10675 or amad1_11090. KEGG R00258.
- H2O + D-fructofuranose 1,6-bisphosphate(4-) <-> beta-D-fructofuranose 6-phosphate(2-) + phosphate in the intracellular. D-Fructose-1,6-bisphosphate 1-phosphohydrolase (EC 3.1.3.11), encoded by amad1_01045 or amad1_10520. KEGG R00762, R04780.
- D-erythrose 4-phosphate(2-) + glycerone phosphate <-> sedoheptulose 1,7-bisphosphate(4-) in the intracellular. Sedoheptulose 1,7-bisphosphate D-glyceraldehyde-3-phosphate-lyase (EC 4.1.2.-, 4.1.2.13), encoded by amad1_04080. KEGG R01829.
- 3-phosphonato-D-glyceroyl phosphate(4-) + ADP <-> 3-phospho-D-glycerate + ATP in the intracellular. ATP:3-phospho-D-glycerate 1-phosphotransferase (EC 2.7.2.3), encoded by amad1_04075. KEGG R01512.